1234380.3 (emmamglass/PATHGENN): Peptidoglycan biosynthesis
Organism: Cutibacterium acnes C1
8 reactions and 6 genes.
The model file names no subsystems; reactions are grouped by the subsystem or pathway that their identifiers have in BiGG, VMH, KEGG or MetaCyc, so a group may be only a fragment of its pathway.
The model names genes by KEGG entries, such as net:Neut_0908. These are probably homologs, not this organism's own genes.

reaction | equation | compartment | EC | gene rule | PMID
rxn03140_c: Udp-N-Acetylmuramoyl-L-Alanyl-D-Glutamyl-L-Lysine:Alanyl-D-Alanine Ligase (Adp-Forming) | UDP-N-acetylmuramoyl-L-alanyl-D-glutamyl-L-lysine + ATP + Ala-Ala <=> UDP-N-acetylmuramoyl-L-alanyl-D-glutamyl-L-lysyl-D-alanyl-D-alanine + ADP + Phosphate + H+ | cytosol | 6.3.2.10 | net:Neut_0908 or pacc:PAC1_04070 | -
rxn03901_c: Undecaprenyl-diphosphate phosphohydrolase | Bactoprenyl diphosphate + H2O => Phosphate + 2 H+ + Undecaprenylphosphate | cytosol | 3.6.1.27 | pac:PPA2224 | -
rxn03903_c: Udpmurac(Oyl-L-Ala-D-Gamma-Glu-L-Lys-D-Ala-D-Ala):Undecaprenyl-Phosphate Phospho-N-Acetylmuramoyl-Pentapeptide-Transferase | UDPMurAc(oyl-L-Ala-D-gamma-Glu-L-Lys-D-Ala-D-Ala) + Undecaprenylphosphate <=> MurAc(oyl-L-Ala-D-gamma-Glu-L-Lys-D-Ala-D-Ala)-diphospho- undecaprenol + UMP | cytosol | 2.7.8.13 | pac:PPA0755 | -
rxn03904_c: Udp-N-Acetylmuramoyl-L-Alanyl-Gamma-D-Glutamyl-Meso-2,6-Diaminopimeloyl-D-Alanyl-D-Alanine:Undecaprenyl-Phosphate Phospho-N-Acetylmuramoyl-Pentapeptide-Transferase | Undecaprenylphosphate + UDP-N-acetylmuramoyl-L-alanyl-D-glutamyl-6-carboxy-L-lysyl-D-alanyl- D-alanine <=> UMP + Undecaprenyl-diphospho-N-acetylmuramoyl-L-alanyl-D-glutamyl-meso-2-6-diaminopimeloyl-D-alanyl-D-alanine | cytosol | 2.7.8.13 | pac:PPA0755 | -
rxn03408_c: Udp-N-Acetyl-D-Glucosamine:Undecaprenyl-Diphospho-N-Acetylmuramoyl-L-Alanyl-Gamma-D-Glutamyl-Meso-2,6-Diaminopimeloyl-D-Alanyl-D-Alanine 4-Beta-N-Acetylglucosaminlytransferase | Undecaprenyl-diphospho-N-acetylmuramoyl-L-alanyl-D-glutamyl-meso-2-6-diaminopimeloyl-D-alanyl-D-alanine + UDP-N-acetylglucosamine <=> Undecaprenyl-diphospho-N-acetylmuramoyl--N-acetylglucosamine-L-ala-D-glu-meso-2-6-diaminopimeloyl-D-ala-D-ala + UDP | cytosol | 2.4.1.227 | pacc:PAC1_04090 or lxy:O159_16300 | -
rxn03933_c: Udp-N-Acetyl-D-Glucosamine:N-Acetyl-Alpha-D-Muramyl(Oyl-L-Ala-Gamma-D-Glu-L-Lys-D-Ala-D-Ala)-Diphosphoundecaprenol 4-Beta-N-Acetylglucosaminlytransferase | MurAc(oyl-L-Ala-D-gamma-Glu-L-Lys-D-Ala-D-Ala)-diphospho- undecaprenol + UDP-N-acetylglucosamine <=> Undecaprenyl-diphospho-N-acetylmuramoyl-(N-acetylglucosamine)-L-alanyl-gamma-D-glutamyl-L-lysyl-D-alanyl-D-alanine + UDP | cytosol | 2.4.1.227 | pacc:PAC1_04090 or lxy:O159_16300 | -
rxn02010_c: UDP-N-acetylmuramoyl-L-alanyl-D-glutamate:L-lysine ligase | ATP + L-Lysine + UDP-N-acetylmuramoyl-L-alanyl-D-glutamate => UDP-N-acetylmuramoyl-L-alanyl-gamma-D-glutamyl-L-lysine + ADP + Phosphate + H+ | cytosol | 6.3.2.7 | - | -
rxn03141_c: UDP-N-acetylmuramoyl-L-alanyl-D-glutamyl-L-lysine:alanyl-D-alanine | ATP + Ala-Ala + UDP-N-acetylmuramoyl-L-alanyl-gamma-D-glutamyl-L-lysine => UDPMurAc(oyl-L-Ala-D-gamma-Glu-L-Lys-D-Ala-D-Ala) + ADP + Phosphate + H+ | cytosol | 6.3.2.10 | - | -

Genes: net:Neut_0908, pacc:PAC1_04070, pacc:PAC1_04090, lxy:O159_16300, pac:PPA0755, pac:PPA2224